# Metabolic pathways - Helicobacter pylori P12 (part 2 of 4)
KEGG pathway hpp01100
Organism: Helicobacter pylori P12 (Prokaryotes > Bacteria > Campylobacterota > Helicobacter)
Genes are placed on KEGG's reference pathway by orthology. The organism may not use every step.

Molybdenum cofactor biosynthesis, GTP => molybdenum cofactor (module M00880, complete in this genome)
Step 3: Precursor Z <=> Molybdopterin. Precursor Z + 2 Thiocarboxy-[sulfur-carrier protein] <=> Molybdopterin + 2 Sulfur-carrier protein (R09395, EC 2.8.1.12). Catalysed by molybdopterin synthase catalytic subunit: moaE (HPP12_0807).
Step 4: Molybdopterin <=> Adenylated molybdopterin. ATP + Molybdopterin <=> Diphosphate + Adenylated molybdopterin (R09726, EC 2.7.7.75). Catalysed by molybdopterin adenylyltransferase: mog (HPP12_0806).
Step 5: Adenylated molybdopterin <=> Molybdoenzyme molybdenum cofactor. Adenylated molybdopterin + Molybdate <=> Molybdoenzyme molybdenum cofactor + AMP + H2O (R09735, EC 2.10.1.1). Catalysed by molybdopterin molybdotransferase: moeA (HPP12_0169).

Menaquinone biosynthesis, modified futalosine pathway (module M00931, complete in this genome)
Step 1: Chorismate <=> 3-[(1-Carboxyvinyl)oxy]benzoate. Chorismate <=> 3-[(1-Carboxyvinyl)oxy]benzoate + H2O (R10666, EC 4.2.1.151). Catalysed by chorismate dehydratase: HPP12_0787.
Step 2: 3-[(1-Carboxyvinyl)oxy]benzoate <=> 6-Amino-6-deoxyfutalosine. S-Adenosyl-L-methionine + 3-[(1-Carboxyvinyl)oxy]benzoate + H2O <=> 6-Amino-6-deoxyfutalosine + L-Methionine + HCO3- (R10667, EC 2.5.1.120). Catalysed by aminodeoxyfutalosine synthase: HPP12_0667.
Step 3: 6-Amino-6-deoxyfutalosine <=> Dehypoxanthine futalosine. 6-Amino-6-deoxyfutalosine + H2O <=> Dehypoxanthine futalosine + Adenine (R10668, EC 3.2.2.30). Catalysed by adenosylhomocysteine/aminodeoxyfutalosine nucleosidase: HPP12_0092.
Step 4: Dehypoxanthine futalosine <=> Cyclic dehypoxanthine futalosine. Dehypoxanthine futalosine + S-Adenosyl-L-methionine <=> Cyclic dehypoxanthine futalosine + 5'-Deoxyadenosine + L-Methionine (R08588, EC 1.21.98.1). Catalysed by cyclic dehypoxanthinyl futalosine synthase: HPP12_0669.
Step 5: Cyclic dehypoxanthine futalosine <=> 1,4-Dihydroxy-6-naphthoate. Cyclic dehypoxanthine futalosine <=> 1,4-Dihydroxy-6-naphthoate + Glycerone (R08589, EC 4.1.99.29). Catalysed by 5,8-dihydroxy-2-naphthoate synthase: HPP12_0151.

Adenine ribonucleotide biosynthesis, IMP => ADP,ATP (module M00049, complete in this genome)
Step 1: IMP <=> N6-(1,2-Dicarboxyethyl)-AMP. GTP + IMP + L-Aspartate <=> GDP + Orthophosphate + N6-(1,2-Dicarboxyethyl)-AMP (R01135, EC 6.3.4.4). Catalysed by adenylosuccinate synthase: purA (HPP12_0254).
Step 2: N6-(1,2-Dicarboxyethyl)-AMP <=> AMP. N6-(1,2-Dicarboxyethyl)-AMP <=> Fumarate + AMP (R01083, EC 4.3.2.2). Catalysed by adenylosuccinate lyase: purB (HPP12_1077).
Step 3: AMP <=> ADP. ATP + AMP <=> 2 ADP (R00127, EC 2.7.4.3). Catalysed by adenylate kinase: adk (HPP12_0627).
Step 4: ADP <=> ATP. ATP + NDP <=> ADP + Nucleoside triphosphate (R00331, EC 2.7.4.6). Catalysed by nucleoside-diphosphate kinase: ndk.

CMP-KDO biosynthesis, ribulose-5P => CMP-KDO (module M00063, complete in this genome)
Step 1: D-Ribulose 5-phosphate <=> D-Arabinose 5-phosphate. D-Arabinose 5-phosphate <=> D-Ribulose 5-phosphate (R01530, EC 5.3.1.13). Catalysed by arabinose-5-phosphate isomerase: HPP12_1401.
Step 2: D-Arabinose 5-phosphate <=> 3-Deoxy-D-manno-octulosonate 8-phosphate. 3-Deoxy-D-manno-octulosonate 8-phosphate + Orthophosphate <=> Phosphoenolpyruvate + D-Arabinose 5-phosphate + H2O (R03254, EC 2.5.1.55). Catalysed by 2-dehydro-3-deoxyphosphooctonate aldolase (KDO 8-P synthase): kdsA (HPP12_0003).
Step 3: 3-Deoxy-D-manno-octulosonate 8-phosphate <=> 3-Deoxy-D-manno-octulosonate. 3-Deoxy-D-manno-octulosonate 8-phosphate + H2O <=> 3-Deoxy-D-manno-octulosonate + Orthophosphate (R03350, EC 3.1.3.45). Catalysed by 3-deoxy-D-manno-octulosonate 8-phosphate phosphatase (KDO 8-P phosphatase): HPP12_1561.
Step 4: 3-Deoxy-D-manno-octulosonate <=> CMP-3-deoxy-D-manno-octulosonate. CTP + 3-Deoxy-D-manno-octulosonate <=> Diphosphate + CMP-3-deoxy-D-manno-octulosonate (R03351, EC 2.7.7.38). Catalysed by 3-deoxy-manno-octulosonate cytidylyltransferase (CMP-KDO synthetase): kdsB (HPP12_0230).

Entner-Doudoroff pathway, glucose-6P => glyceraldehyde-3P + pyruvate (module M00008, complete in this genome)
Step 1: beta-D-Glucose 6-phosphate <=> D-Glucono-1,5-lactone 6-phosphate. beta-D-Glucose 6-phosphate + NADP+ <=> D-Glucono-1,5-lactone 6-phosphate + NADPH + H+ (R02736, EC 1.1.1.363, 1.1.1.49). Catalysed by glucose-6-phosphate 1-dehydrogenase: HPP12_1066.
Step 2: D-Glucono-1,5-lactone 6-phosphate <=> 6-Phospho-D-gluconate. D-Glucono-1,5-lactone 6-phosphate + H2O <=> 6-Phospho-D-gluconate (R02035, EC 3.1.1.31). Catalysed by 6-phosphogluconolactonase: HPP12_1067.
Step 3: 6-Phospho-D-gluconate <=> 2-Dehydro-3-deoxy-6-phospho-D-gluconate. 6-Phospho-D-gluconate <=> 2-Dehydro-3-deoxy-6-phospho-D-gluconate + H2O (R02036, EC 4.2.1.12). Catalysed by phosphogluconate dehydratase: edd (HPP12_1065).
Step 4: 2-Dehydro-3-deoxy-6-phospho-D-gluconate <=> D-Glyceraldehyde 3-phosphate + Pyruvate (R05605, EC 4.1.2.14). Catalysed by 2-dehydro-3-deoxyphosphogluconate aldolase / (4S)-4-hydroxy-2-oxoglutarate aldolase: eda (HPP12_1064).

Fatty acid biosynthesis, initiation (module M00082, complete in this genome)
Step 1: Acetyl-CoA <=> Malonyl-CoA. ATP + Acetyl-CoA + HCO3- <=> ADP + Orthophosphate + Malonyl-CoA (R00742, EC 6.4.1.2). Catalysed by acetyl-CoA carboxylase, biotin carboxylase subunit: HPP12_1051; acetyl-CoA carboxylase carboxyl transferase subunit alpha: accA (HPP12_0564); acetyl-CoA carboxylase carboxyl transferase subunit beta: accD (HPP12_0946); acetyl-CoA carboxylase biotin carboxyl carrier protein: HPP12_1050.
Step 2: Malonyl-CoA <=> Malonyl-[acyl-carrier protein]. Malonyl-CoA + Acyl-carrier protein <=> CoA + Malonyl-[acyl-carrier protein] (R01626, EC 2.3.1.39). Catalysed by [acyl-carrier-protein] S-malonyltransferase: fabD (HPP12_0093).
Step 3: From the substrate of step 1: Acetyl-CoA <=> Acetyl-[acyl-carrier protein]. Reaction R01624. No gene is listed for this step.
Step 4: Acetyl-[acyl-carrier protein] + Malonyl-[acyl-carrier protein] <=> Acetoacetyl-[acp]. Reaction R04355 (HPP12_0565), as in step 1 of module M00083.
Alternative to steps 3-4: Acetyl-CoA + Malonyl-[acyl-carrier protein] <=> Acetoacetyl-[acp]. Acetyl-CoA + Malonyl-[acyl-carrier protein] <=> Acetoacetyl-[acp] + CoA + CO2 (R10707, EC 2.3.1.180). Catalysed by 3-oxoacyl-[acyl-carrier-protein] synthase III: fabH (HPP12_0203).

UDP-Glc biosynthesis, Glc => UDP-Glc (module M00549, complete in this genome)
Step 1: alpha-D-Glucose <=> alpha-D-Glucose 6-phosphate. ATP + alpha-D-Glucose <=> ADP + alpha-D-Glucose 6-phosphate (R01786, EC 2.7.1.2). Catalysed by glucokinase: glk (HPP12_1068).
Step 2: alpha-D-Glucose 6-phosphate <=> D-Glucose 1-phosphate. D-Glucose 1-phosphate <=> alpha-D-Glucose 6-phosphate (R00959, EC 5.4.2.2). Catalysed by phosphomannomutase / phosphoglucomutase: HPP12_1241.
Step 3: D-Glucose 1-phosphate <=> UDP-glucose. UTP + D-Glucose 1-phosphate <=> Diphosphate + UDP-glucose (R00289, EC 2.7.7.9). Catalysed by UTP--glucose-1-phosphate uridylyltransferase: galU (HPP12_0659).

Phosphatidylethanolamine (PE) biosynthesis, PA => PS => PE (module M00093, complete in this genome)
Step 1: Phosphatidate <=> CDP-diacylglycerol. CTP + Phosphatidate <=> Diphosphate + CDP-diacylglycerol (R01799, EC 2.7.7.41). Catalysed by phosphatidate cytidylyltransferase: cdsA (HPP12_0216).
Step 2: CDP-diacylglycerol <=> Phosphatidylserine. CDP-diacylglycerol + L-Serine <=> CMP + Phosphatidylserine (R01800, EC 2.7.8.8). Catalysed by CDP-diacylglycerol---serine O-phosphatidyltransferase: pssA (HPP12_0373).
Step 3: Phosphatidylserine <=> Phosphatidylethanolamine. Phosphatidylserine <=> Phosphatidylethanolamine + CO2 (R02055, EC 4.1.1.65). Catalysed by phosphatidylserine decarboxylase: psd (HPP12_1356).

Cysteine biosynthesis, serine => cysteine (module M00021, complete in this genome)
Step 1: L-Serine <=> O-Acetyl-L-serine. L-Serine + Acetyl-CoA <=> O-Acetyl-L-serine + CoA (R00586, EC 2.3.1.30). Catalysed by serine O-acetyltransferase: cysE (HPP12_1176).
Step 2: O-Acetyl-L-serine + Hydrogen sulfide <=> L-Cysteine. O-Acetyl-L-serine + Hydrogen sulfide <=> L-Cysteine + Acetate (R00897, EC 2.5.1.47). Catalysed by cysteine synthase: cysK (HPP12_0109).

Phosphate acetyltransferase-acetate kinase pathway, acetyl-CoA => acetate (module M00579, complete in this genome)
Step 1: Acetyl-CoA <=> Acetyl phosphate. Acetyl-CoA + Orthophosphate <=> CoA + Acetyl phosphate (R00230, EC 2.3.1.8). Catalysed by phosphate acetyltransferase: pta-2 (HPP12_0902); phosphate acetyltransferase: pta-1 (HPP12_0903).
Step 2: Acetyl phosphate <=> Acetate. ATP + Acetate <=> ADP + Acetyl phosphate (R00315, EC 2.7.2.1). Catalysed by acetate kinase: ackA-2 (HPP12_0900).

Proline degradation, proline => glutamate (module M00970, complete in this genome)
Step 1: L-Proline <=> (S)-1-Pyrroline-5-carboxylate. L-Proline + Quinone <=> (S)-1-Pyrroline-5-carboxylate + Hydroquinone (R01253, EC 1.5.5.2). Catalysed by RHH-type transcriptional regulator, proline utilization regulon repressor / proline dehydrogenase / delta 1-pyrroline-5-carboxylate dehydrogenase: putA (HPP12_0050).
Step 2: (S)-1-Pyrroline-5-carboxylate <=> L-Glutamate 5-semialdehyde. L-Glutamate 5-semialdehyde <=> (S)-1-Pyrroline-5-carboxylate + H2O (R03314). Non-enzymatic.
Step 3: L-Glutamate 5-semialdehyde <=> L-Glutamate. L-Glutamate 5-semialdehyde + NADP+ + H2O <=> L-Glutamate + NADPH + H+ (R13148, EC 1.2.1.88). Catalysed by RHH-type transcriptional regulator, proline utilization regulon repressor / proline dehydrogenase / delta 1-pyrroline-5-carboxylate dehydrogenase: putA.

GDP-L-Fuc biosynthesis, GDP-Man => GDP-L-Fuc (module M01016, complete in this genome)
Step 1: GDP-mannose <=> GDP-4-dehydro-6-deoxy-D-mannose. GDP-mannose <=> GDP-4-dehydro-6-deoxy-D-mannose + H2O (R00888, EC 4.2.1.47). Catalysed by GDPmannose 4,6-dehydratase: gmd (HPP12_0039).
Step 2: GDP-4-dehydro-6-deoxy-D-mannose <=> GDP-L-fucose. GDP-L-fucose + NADP+ <=> GDP-4-dehydro-6-deoxy-D-mannose + NADPH + H+ (R05692, EC 1.1.1.271). Catalysed by GDP-L-fucose synthase: HPP12_0040.

Citrate cycle (TCA cycle, Krebs cycle) (module M00009, partly present)
Step 1: Acetyl-CoA + Oxaloacetate <=> Citrate. Reaction R00351 (gltA), as in step 1 of module M00010.
Step 2: Citrate <=> Isocitrate. Reaction R01325 (acnB), as in step 2 of module M00010. Then: Reaction R01900 (acnB), as in step 2 of module M00010. Alternatively: Reaction R01324 (acnB), as in step 2 of module M00010.
Step 3: Isocitrate <=> 2-Oxoglutarate. Reaction R01899 (icd), as in step 3 of module M00010. Then: Reaction R00268 (icd), as in step 3 of module M00010. Alternatively: Reaction R00267 (icd), as in step 3 of module M00010.
Step 4: 2-Oxoglutarate + Enzyme N6-(lipoyl)lysine => [Dihydrolipoyllysine-residue succinyltransferase] S-succinyldihydrolipoyllysine. Reaction R00621 then R03316 or R01700. No gene is listed for this step.
Step 5: [Dihydrolipoyllysine-residue succinyltransferase] S-succinyldihydrolipoyllysine => Succinyl-CoA + Enzyme N6-(dihydrolipoyl)lysine. Reaction R02570. No gene is listed for this step.
Step 6: Enzyme N6-(dihydrolipoyl)lysine <=> Enzyme N6-(lipoyl)lysine. Reaction R07618. No gene is listed for this step.
Alternative to steps 4-5: 2-Oxoglutarate <=> Succinyl-CoA. 2 Reduced ferredoxin + Succinyl-CoA + CO2 + 2 H+ <=> 2 Oxidized ferredoxin + 2-Oxoglutarate + CoA (R01197, EC 1.2.7.11, 1.2.7.3). Catalysed by 2-oxoglutarate/2-oxoacid ferredoxin oxidoreductase subunit alpha: oorA (HPP12_0596); 2-oxoglutarate/2-oxoacid ferredoxin oxidoreductase subunit beta: oorB (HPP12_0597); 2-oxoglutarate ferredoxin oxidoreductase subunit delta: oorD (HPP12_0595); 2-oxoglutarate ferredoxin oxidoreductase subunit gamma: oorC (HPP12_0598).
Step 7: Succinyl-CoA <=> Succinate. Reaction R00405 or R00432 or R00727 or R10343. No gene is listed for this step.
Step 8: Succinate <=> Fumarate. Quinone + Succinate <=> Hydroquinone + Fumarate (R02164, EC 1.3.5.1). Catalysed by succinate dehydrogenase flavoprotein subunit: frdA (HPP12_0193); succinate dehydrogenase iron-sulfur subunit: frdB (HPP12_0192); succinate dehydrogenase subunit C: frdC (HPP12_0194).
Step 9: Fumarate <=> (S)-Malate. (S)-Malate <=> Fumarate + H2O (R01082, EC 4.2.1.2). Catalysed by fumarate hydratase, class II: fumC (HPP12_1289).
Step 10: (S)-Malate <=> Oxaloacetate. (S)-Malate + Quinone <=> Oxaloacetate + Hydroquinone (R00361, EC 1.1.5.4). Catalysed by malate dehydrogenase (quinone): HPP12_0089.

Reductive pentose phosphate cycle (Calvin cycle) (module M00165, partly present)
Step 1: CO2 + D-Ribulose 1,5-bisphosphate <=> 3-Phospho-D-glycerate. Reaction R00024. No gene is listed for this step.
Step 2: 3-Phospho-D-glycerate <=> 3-Phospho-D-glyceroyl phosphate. ATP + 3-Phospho-D-glycerate <=> ADP + 3-Phospho-D-glyceroyl phosphate (R01512, EC 2.7.2.3). Catalysed by phosphoglycerate kinase: pgk (HPP12_1308).
Step 3: 3-Phospho-D-glyceroyl phosphate <=> D-Glyceraldehyde 3-phosphate. D-Glyceraldehyde 3-phosphate + Orthophosphate + NAD+ <=> 3-Phospho-D-glyceroyl phosphate + NADH + H+ (R01061, EC 1.2.1.12). Catalysed by glyceraldehyde 3-phosphate dehydrogenase (phosphorylating): HPP12_0918, gap (HPP12_1309).
Step 4: D-Glyceraldehyde 3-phosphate <=> Glycerone phosphate (R01015, EC 5.3.1.1). Catalysed by triosephosphate isomerase (TIM): HPP12_0195.
Step 5: D-Glyceraldehyde 3-phosphate + Glycerone phosphate <=> D-Fructose 1,6-bisphosphate. D-Fructose 1,6-bisphosphate <=> Glycerone phosphate + D-Glyceraldehyde 3-phosphate (R01068, EC 4.1.2.13). Catalysed by fructose-bisphosphate aldolase, class II: fba (HPP12_0173).
Step 6: D-Fructose 1,6-bisphosphate <=> D-Fructose 6-phosphate. D-Fructose 1,6-bisphosphate + H2O <=> D-Fructose 6-phosphate + Orthophosphate (R00762, EC 3.1.3.11). Catalysed by fructose-1,6-bisphosphatase I: fbp (HPP12_1525).
Step 7: D-Fructose 6-phosphate + D-Glyceraldehyde 3-phosphate <=> D-Erythrose 4-phosphate + D-Xylulose 5-phosphate. Reaction R01067 (tktA), as in step 1 of module M00007.
Step 8: D-Erythrose 4-phosphate + Glycerone phosphate <=> Sedoheptulose 1,7-bisphosphate. Sedoheptulose 1,7-bisphosphate <=> Glycerone phosphate + D-Erythrose 4-phosphate (R01829, EC 4.1.2.13). Catalysed by fructose-bisphosphate aldolase, class II: fba.
Step 9: From the product of step 7: D-Erythrose 4-phosphate + D-Fructose 6-phosphate <=> Sedoheptulose 7-phosphate + D-Glyceraldehyde 3-phosphate. Reaction R08575 (tal), as in step 2 of module M00007.
Step 10: From the product of step 8: Sedoheptulose 1,7-bisphosphate <=> Sedoheptulose 7-phosphate. Reaction R01845. No gene is listed for this step.
Step 11: Sedoheptulose 7-phosphate + D-Glyceraldehyde 3-phosphate <=> D-Ribose 5-phosphate + D-Xylulose 5-phosphate. Reaction R01641 (tktA), as in step 3 of module M00007.
Step 12: D-Ribose 5-phosphate <=> D-Ribulose 5-phosphate. Reaction R01056 (rpiB), as in step 5 of module M00007.
Step 13: From the product of step 11: D-Xylulose 5-phosphate <=> D-Ribulose 5-phosphate. Reaction R01529 (rpe), as in step 4 of module M00007.
Step 14: D-Ribulose 5-phosphate <=> D-Ribulose 1,5-bisphosphate. Reaction R01523. No gene is listed for this step.

Pentose phosphate pathway (Pentose phosphate cycle) (module M00004, partly present)
Step 1: beta-D-Glucose 6-phosphate <=> D-Glucono-1,5-lactone 6-phosphate. Reaction R02736 (HPP12_1066), as in step 1 of module M00008. Alternatively: beta-D-Glucose 6-phosphate + NAD+ <=> D-Glucono-1,5-lactone 6-phosphate + NADH + H+ (R10907, EC 1.1.1.363). Catalysed by glucose-6-phosphate 1-dehydrogenase: HPP12_1066.
Step 2: D-Glucono-1,5-lactone 6-phosphate <=> 6-Phospho-D-gluconate. Reaction R02035 (HPP12_1067), as in step 2 of module M00008.
Step 3: 6-Phospho-D-gluconate <=> D-Ribulose 5-phosphate. Reaction R01528 or R10221. No gene is listed for this step.
Step 4: D-Ribulose 5-phosphate <=> D-Xylulose 5-phosphate. Reaction R01529 (rpe), as in step 4 of module M00007.
Step 5: From the product of step 3: D-Ribulose 5-phosphate <=> D-Ribose 5-phosphate. Reaction R01056 (rpiB), as in step 5 of module M00007.
Step 6: D-Ribose 5-phosphate + D-Xylulose 5-phosphate <=> Sedoheptulose 7-phosphate + D-Glyceraldehyde 3-phosphate. Reaction R01641 (tktA), as in step 3 of module M00007.
Step 7: Sedoheptulose 7-phosphate + D-Glyceraldehyde 3-phosphate <=> D-Erythrose 4-phosphate + D-Fructose 6-phosphate. Reaction R08575 (tal), as in step 2 of module M00007.
Step 8: D-Erythrose 4-phosphate + D-Xylulose 5-phosphate <=> D-Fructose 6-phosphate + D-Glyceraldehyde 3-phosphate. Reaction R01067 (tktA), as in step 1 of module M00007.
Step 9: D-Fructose 6-phosphate <=> alpha-D-Glucose 6-phosphate. alpha-D-Glucose 6-phosphate <=> D-Fructose 6-phosphate (R13199, EC 5.3.1.9). Catalysed by glucose-6-phosphate isomerase: pgi (HPP12_1132).
Step 10: alpha-D-Glucose 6-phosphate <=> beta-D-Glucose 6-phosphate (R02739, EC 5.3.1.9). Catalysed by glucose-6-phosphate isomerase: pgi.

Tetrahydrofolate biosynthesis, GTP => THF (module M00126, partly present)
Step 1: GTP <=> Formamidopyrimidine nucleoside triphosphate. Reaction R00428 (folE, HPP12_0955), as in step 1 of module M00988.
Step 2: Formamidopyrimidine nucleoside triphosphate <=> 2,5-Diaminopyrimidine nucleoside triphosphate. Reaction R05046 (folE, HPP12_0955), as in step 2 of module M00988.
Step 3: 2,5-Diaminopyrimidine nucleoside triphosphate <=> 2,5-Diamino-6-(5'-triphosphoryl-3',4'-trihydroxy-2'-oxopentyl)-amino-4-oxopyrimidine. Reaction R05048 (folE, HPP12_0955), as in step 3 of module M00988.
Step 4: 2,5-Diamino-6-(5'-triphosphoryl-3',4'-trihydroxy-2'-oxopentyl)-amino-4-oxopyrimidine <=> 7,8-Dihydroneopterin 3'-triphosphate. Reaction R04639 (folE, HPP12_0955), as in step 4 of module M00988.
Step 5: 7,8-Dihydroneopterin 3'-triphosphate <=> Dihydroneopterin phosphate. Reaction R04638. No gene is listed for this step.
Step 6: Dihydroneopterin phosphate <=> 7,8-Dihydroneopterin. Reaction R04621. No gene is listed for this step.
Step 7: 7,8-Dihydroneopterin <=> 6-(Hydroxymethyl)-7,8-dihydropterin. 7,8-Dihydroneopterin <=> Glycolaldehyde + 6-(Hydroxymethyl)-7,8-dihydropterin (R03504, EC 4.1.2.25). Catalysed by 7,8-dihydroneopterin aldolase/epimerase/oxygenase: folB (HPP12_1488).
Step 8: 6-(Hydroxymethyl)-7,8-dihydropterin <=> 6-Hydroxymethyl-7,8-dihydropterin diphosphate. ATP + 6-(Hydroxymethyl)-7,8-dihydropterin <=> AMP + 6-Hydroxymethyl-7,8-dihydropterin diphosphate (R03503, EC 2.7.6.3). Catalysed by 2-amino-4-hydroxy-6-hydroxymethyldihydropteridine diphosphokinase: folK (HPP12_0408).
Step 9: From the product of step 7: 6-(Hydroxymethyl)-7,8-dihydropterin <=> Dihydropteroate. 6-(Hydroxymethyl)-7,8-dihydropterin + 4-Aminobenzoate <=> Dihydropteroate + H2O (R03066, EC 2.5.1.15). Catalysed by dihydropteroate synthase: folP (HPP12_1198).
Step 10: From the product of step 8: 6-Hydroxymethyl-7,8-dihydropterin diphosphate <=> Dihydropteroate. 6-Hydroxymethyl-7,8-dihydropterin diphosphate + 4-Aminobenzoate <=> Diphosphate + Dihydropteroate (R03067, EC 2.5.1.15). Catalysed by dihydropteroate synthase: folP.
Step 11: Dihydropteroate <=> Dihydrofolate. ATP + Dihydropteroate + L-Glutamate <=> ADP + Orthophosphate + Dihydrofolate (R02237, EC 6.3.2.12, 6.3.2.17). Catalysed by dihydrofolate synthase / folylpolyglutamate synthase: folC (HPP12_1539).
Step 12: Dihydrofolate <=> Tetrahydrofolate. Reaction R00936 or R00939. No gene is listed for this step.

KDO2-lipid A biosynthesis, Raetz pathway, LpxL-LpxM type (module M00060, partly present)
Step 1: UDP-N-acetyl-alpha-D-glucosamine <=> UDP-3-O-(3-hydroxytetradecanoyl)-N-acetylglucosamine. (3R)-3-Hydroxytetradecanoyl-[acyl-carrier protein] + UDP-N-acetyl-alpha-D-glucosamine <=> Acyl-carrier protein + UDP-3-O-(3-hydroxytetradecanoyl)-N-acetylglucosamine (R04567, EC 2.3.1.129). Catalysed by UDP-N-acetylglucosamine acyltransferase: lpxA (HPP12_1370).
Step 2: UDP-3-O-(3-hydroxytetradecanoyl)-N-acetylglucosamine <=> UDP-3-O-(3-hydroxytetradecanoyl)-D-glucosamine. UDP-3-O-(3-hydroxytetradecanoyl)-N-acetylglucosamine + H2O <=> UDP-3-O-(3-hydroxytetradecanoyl)-D-glucosamine + Acetate (R04587, EC 3.5.1.108). Catalysed by UDP-3-O-[3-hydroxymyristoyl] N-acetylglucosamine deacetylase: lpxC (HPP12_0392).
Step 3: UDP-3-O-(3-hydroxytetradecanoyl)-D-glucosamine <=> UDP-2,3-bis(3-hydroxytetradecanoyl)glucosamine. UDP-3-O-(3-hydroxytetradecanoyl)-D-glucosamine + (3R)-3-Hydroxytetradecanoyl-[acyl-carrier protein] <=> UDP-2,3-bis(3-hydroxytetradecanoyl)glucosamine + Acyl-carrier protein (R04550, EC 2.3.1.191). Catalysed by UDP-3-O-[3-hydroxymyristoyl] glucosamine N-acyltransferase: lpxD (HPP12_0197).
Step 4: UDP-2,3-bis(3-hydroxytetradecanoyl)glucosamine <=> Lipid X. UDP-2,3-bis(3-hydroxytetradecanoyl)glucosamine + H2O <=> UMP + Lipid X (R04549, EC 3.6.1.54). Catalysed by UDP-2,3-diacylglucosamine hydrolase: HPP12_1026.
Step 5: UDP-2,3-bis(3-hydroxytetradecanoyl)glucosamine + Lipid X <=> Lipid A disaccharide. UDP-2,3-bis(3-hydroxytetradecanoyl)glucosamine + Lipid X <=> UDP + Lipid A disaccharide (R04606, EC 2.4.1.182). Catalysed by lipid-A-disaccharide synthase: lpxB (HPP12_0867).
Step 6: Lipid A disaccharide <=> 2,3,2'3'-Tetrakis(3-hydroxytetradecanoyl)-D-glucosaminyl-1,6-beta-D-glucosamine 1,4'-bisphosphate. ATP + Lipid A disaccharide <=> ADP + 2,3,2'3'-Tetrakis(3-hydroxytetradecanoyl)-D-glucosaminyl-1,6-beta-D-glucosamine 1,4'-bisphosphate (R04657, EC 2.7.1.130). Catalysed by tetraacyldisaccharide 4'-kinase: lpxK (HPP12_0326).
Step 7: 2,3,2'3'-Tetrakis(3-hydroxytetradecanoyl)-D-glucosaminyl-1,6-beta-D-glucosamine 1,4'-bisphosphate <=> 3-Deoxy-D-manno-octulosonyl-lipid IV(A). 2,3,2'3'-Tetrakis(3-hydroxytetradecanoyl)-D-glucosaminyl-1,6-beta-D-glucosamine 1,4'-bisphosphate + CMP-3-deoxy-D-manno-octulosonate <=> 3-Deoxy-D-manno-octulosonyl-lipid IV(A) + CMP (R04658, EC 2.4.99.12). Catalysed by 3-deoxy-D-manno-octulosonic-acid transferase: HPP12_0953.
Step 8: 3-Deoxy-D-manno-octulosonyl-lipid IV(A) <=> KDO2-lipid IVA. 3-Deoxy-D-manno-octulosonyl-lipid IV(A) + CMP-3-deoxy-D-manno-octulosonate <=> KDO2-lipid IVA + CMP (R05074, EC 2.4.99.13). Catalysed by 3-deoxy-D-manno-octulosonic-acid transferase: HPP12_0953.
Step 9: KDO2-lipid IVA <=> Lauroyl-KDO2-lipid IV(A). Dodecanoyl-[acyl-carrier protein] + KDO2-lipid IVA <=> Lauroyl-KDO2-lipid IV(A) + Acyl-carrier protein (R05146, EC 2.3.1.241). Catalysed by Kdo2-lipid IVA lauroyltransferase/acyltransferase: HPP12_0279.
Step 10: Lauroyl-KDO2-lipid IV(A) <=> KDO2-lipid A. Reaction R05075. No gene is listed for this step.

Lysine biosynthesis, succinyl-DAP pathway, aspartate => lysine (module M00016, partly present)
Step 1: L-Aspartate <=> 4-Phospho-L-aspartate. Reaction R00480 (lysC), as in step 1 of module M00018.
Step 2: 4-Phospho-L-aspartate <=> L-Aspartate 4-semialdehyde. Reaction R02291 (asd), as in step 2 of module M00018.
Step 3: L-Aspartate 4-semialdehyde <=> (2S,4S)-4-Hydroxy-2,3,4,5-tetrahydrodipicolinate. L-Aspartate 4-semialdehyde + Pyruvate <=> (2S,4S)-4-Hydroxy-2,3,4,5-tetrahydrodipicolinate + H2O (R10147, EC 4.3.3.7). Catalysed by 4-hydroxy-tetrahydrodipicolinate synthase: dapA (HPP12_0430).
Step 4: (2S,4S)-4-Hydroxy-2,3,4,5-tetrahydrodipicolinate <=> 2,3,4,5-Tetrahydrodipicolinate. 2,3,4,5-Tetrahydrodipicolinate + NAD+ + H2O <=> (2S,4S)-4-Hydroxy-2,3,4,5-tetrahydrodipicolinate + NADH + H+ (R04198, EC 1.17.1.8). Catalysed by 4-hydroxy-tetrahydrodipicolinate reductase: dapB (HPP12_0516). Alternatively: 2,3,4,5-Tetrahydrodipicolinate + NADP+ + H2O <=> (2S,4S)-4-Hydroxy-2,3,4,5-tetrahydrodipicolinate + NADPH + H+ (R04199, EC 1.17.1.8). Catalysed by 4-hydroxy-tetrahydrodipicolinate reductase: dapB.
Step 5: 2,3,4,5-Tetrahydrodipicolinate <=> N-Succinyl-2-L-amino-6-oxoheptanedioate. Succinyl-CoA + 2,3,4,5-Tetrahydrodipicolinate + H2O <=> CoA + N-Succinyl-2-L-amino-6-oxoheptanedioate (R04365, EC 2.3.1.117). Catalysed by 2,3,4,5-tetrahydropyridine-2,6-dicarboxylate N-succinyltransferase: dapD (HPP12_0639).
Step 6: N-Succinyl-2-L-amino-6-oxoheptanedioate <=> N-Succinyl-LL-2,6-diaminoheptanedioate. Reaction R04475. No gene is listed for this step.
Step 7: N-Succinyl-LL-2,6-diaminoheptanedioate <=> LL-2,6-Diaminoheptanedioate. N-Succinyl-LL-2,6-diaminoheptanedioate + H2O <=> Succinate + LL-2,6-Diaminoheptanedioate (R02734, EC 3.5.1.18). Catalysed by succinyl-diaminopimelate desuccinylase: dapE (HPP12_0213).
Step 8: LL-2,6-Diaminoheptanedioate <=> meso-2,6-Diaminoheptanedioate (R02735, EC 5.1.1.7). Catalysed by diaminopimelate epimerase: dapF (HPP12_0572).
Step 9: meso-2,6-Diaminoheptanedioate <=> L-Lysine. meso-2,6-Diaminoheptanedioate <=> L-Lysine + CO2 (R00451, EC 4.1.1.20). Catalysed by diaminopimelate decarboxylase: lysA (HPP12_0289).

Reductive citrate cycle (Arnon-Buchanan cycle) (module M00173, partly present)
Step 1: Acetyl-CoA <=> Pyruvate. 2 Reduced ferredoxin + Acetyl-CoA + CO2 + 2 H+ <=> 2 Oxidized ferredoxin + Pyruvate + CoA (R01196, EC 1.2.7.1, 1.2.7.11). Catalysed by pyruvate ferredoxin oxidoreductase alpha subunit: porA (HPP12_1075); pyruvate ferredoxin oxidoreductase beta subunit: porB (HPP12_1076); pyruvate ferredoxin oxidoreductase delta subunit: porD (HPP12_1074); pyruvate ferredoxin oxidoreductase gamma subunit: porG (HPP12_1073); 2-oxoglutarate/2-oxoacid ferredoxin oxidoreductase subunit alpha: oorA; 2-oxoglutarate/2-oxoacid ferredoxin oxidoreductase subunit beta: oorB. Alternatively: Pyruvate + CoA + Oxidized flavodoxin <=> Acetyl-CoA + CO2 + Reduced flavodoxin (R10866, EC 1.2.8.1). Catalysed by pyruvate synthase (flavodoxin) subunit A: porA; pyruvate synthase (flavodoxin) subunit B: porB; pyruvate synthase (flavodoxin) subunit C: porG; pyruvate synthase (flavodoxin) subunit D: porD.
Step 2: Pyruvate <=> Phosphoenolpyruvate. ATP + Pyruvate + H2O <=> AMP + Phosphoenolpyruvate + Orthophosphate (R00199, EC 2.7.9.2). Catalysed by pyruvate, water dikinase: ppsA (HPP12_0121).
Step 3: Phosphoenolpyruvate <=> Oxaloacetate. Reaction R00345. No gene is listed for this step.
Step 4: Oxaloacetate <=> (S)-Malate. Reaction R00342. No gene is listed for this step.
Step 5: (S)-Malate <=> Fumarate. Reaction R01082 (fumC), as in step 9 of module M00009.
Step 6: Fumarate <=> Succinate. Reaction R02164 (frdA, frdB, frdC), as in step 8 of module M00009.
Step 7: Succinate <=> Succinyl-CoA. Reaction R00405. No gene is listed for this step.
Step 8: Succinyl-CoA <=> 2-Oxoglutarate. Reaction R01197 (oorA, oorB, oorD, oorC), as in the alternative to steps 4-5 of module M00009.
Step 9: 2-Oxoglutarate <=> Isocitrate. Reaction R00267 (icd), as in step 3 of module M00010.
Step 10: Isocitrate <=> cis-Aconitate. Reaction R01900 (acnB), as in step 2 of module M00010.
Step 11: cis-Aconitate <=> Citrate. Reaction R01325 (acnB), as in step 2 of module M00010.
Step 12: Citrate <=> (3S)-Citryl-CoA. Reaction R01322. No gene is listed for this step.
Step 13: (3S)-Citryl-CoA <=> Oxaloacetate + Acetyl-CoA. Reaction R00354. No gene is listed for this step.

Pimeloyl-ACP biosynthesis, BioC-BioH pathway, malonyl-ACP => pimeloyl-ACP (module M00572, partly present)
Step 1: Malonyl-[acyl-carrier protein] <=> Malonyl-[acp] methyl ester. S-Adenosyl-L-methionine + Malonyl-[acyl-carrier protein] <=> S-Adenosyl-L-homocysteine + Malonyl-[acp] methyl ester (R09543, EC 2.1.1.197). Catalysed by malonyl-CoA O-methyltransferase: bioC (HPP12_1220).
Step 2: Malonyl-[acp] methyl ester <=> 3-Ketoglutaryl-[acp] methyl ester. Malonyl-[acp] methyl ester + Malonyl-[acyl-carrier protein] <=> 3-Ketoglutaryl-[acp] methyl ester + CO2 + Acyl-carrier protein (R10115, EC 2.3.1.179). Catalysed by 3-oxoacyl-[acyl-carrier-protein] synthase II: HPP12_0565.
Step 3: 3-Ketoglutaryl-[acp] methyl ester <=> 3-Hydroxyglutaryl-[acp] methyl ester. 3-Ketoglutaryl-[acp] methyl ester + NADPH + H+ <=> 3-Hydroxyglutaryl-[acp] methyl ester + NADP+ (R10116, EC 1.1.1.100). Catalysed by 3-oxoacyl-[acyl-carrier protein] reductase: fabG.
Step 4: 3-Hydroxyglutaryl-[acp] methyl ester <=> Enoylglutaryl-[acp] methyl ester. 3-Hydroxyglutaryl-[acp] methyl ester <=> Enoylglutaryl-[acp] methyl ester + H2O (R10117, EC 4.2.1.59). Catalysed by 3-hydroxyacyl-[acyl-carrier-protein] dehydratase: fabZ.
Step 5: Enoylglutaryl-[acp] methyl ester <=> Glutaryl-[acp] methyl ester. Enoylglutaryl-[acp] methyl ester + NADPH + H+ <=> Glutaryl-[acp] methyl ester + NADP+ (R10118, EC 1.3.1.10). Catalysed by enoyl-[acyl-carrier protein] reductase I: fabI.
Step 6: Glutaryl-[acp] methyl ester <=> 3-Ketopimeloyl-[acp] methyl ester. Glutaryl-[acp] methyl ester + Malonyl-[acyl-carrier protein] <=> 3-Ketopimeloyl-[acp] methyl ester + CO2 + Acyl-carrier protein (R10119, EC 2.3.1.179). Catalysed by 3-oxoacyl-[acyl-carrier-protein] synthase II: HPP12_0565.
Step 7: 3-Ketopimeloyl-[acp] methyl ester <=> 3-Hydroxypimeloyl-[acp] methyl ester. 3-Ketopimeloyl-[acp] methyl ester + NADPH + H+ <=> 3-Hydroxypimeloyl-[acp] methyl ester + NADP+ (R10120, EC 1.1.1.100). Catalysed by 3-oxoacyl-[acyl-carrier protein] reductase: fabG.
Step 8: 3-Hydroxypimeloyl-[acp] methyl ester <=> Enoylpimeloyl-[acp] methyl ester. 3-Hydroxypimeloyl-[acp] methyl ester <=> Enoylpimeloyl-[acp] methyl ester + H2O (R10121, EC 4.2.1.59). Catalysed by 3-hydroxyacyl-[acyl-carrier-protein] dehydratase: fabZ.
Step 9: Enoylpimeloyl-[acp] methyl ester <=> Pimeloyl-[acyl-carrier protein] methyl ester. Enoylpimeloyl-[acp] methyl ester + NADPH + H+ <=> Pimeloyl-[acyl-carrier protein] methyl ester + NADP+ (R10122, EC 1.3.1.10). Catalysed by enoyl-[acyl-carrier protein] reductase I: fabI.
Step 10: Pimeloyl-[acyl-carrier protein] methyl ester <=> Pimeloyl-[acyl-carrier protein]. Reaction R09725. No gene is listed for this step.

Riboflavin biosynthesis, plants and bacteria, GTP => riboflavin/FMN/FAD (module M00125, partly present)
Step 1: GTP <=> 2,5-Diamino-6-(5-phospho-D-ribosylamino)pyrimidin-4(3H)-one. GTP + 4 H2O <=> Formate + 2,5-Diamino-6-(5-phospho-D-ribosylamino)pyrimidin-4(3H)-one + 2 Orthophosphate (R00425, EC 3.5.4.25). Catalysed by GTP cyclohydrolase II: ribA (HPP12_0808); 3,4-dihydroxy 2-butanone 4-phosphate synthase / GTP cyclohydrolase II: HPP12_0810.
Step 2: 2,5-Diamino-6-(5-phospho-D-ribosylamino)pyrimidin-4(3H)-one <=> 5-Amino-6-(5'-phosphoribosylamino)uracil. 2,5-Diamino-6-(5-phospho-D-ribosylamino)pyrimidin-4(3H)-one + H2O <=> 5-Amino-6-(5'-phosphoribosylamino)uracil + Ammonia (R03459, EC 3.5.4.26). Catalysed by diaminohydroxyphosphoribosylaminopyrimidine deaminase / 5-amino-6-(5-phosphoribosylamino)uracil reductase: HPP12_1483.
Step 3: 5-Amino-6-(5'-phosphoribosylamino)uracil <=> 5-Amino-6-(5'-phospho-D-ribitylamino)uracil. 5-Amino-6-(5'-phospho-D-ribitylamino)uracil + NADP+ <=> 5-Amino-6-(5'-phosphoribosylamino)uracil + NADPH + H+ (R03458, EC 1.1.1.193). Catalysed by diaminohydroxyphosphoribosylaminopyrimidine deaminase / 5-amino-6-(5-phosphoribosylamino)uracil reductase: HPP12_1483.
Step 4: 5-Amino-6-(5'-phospho-D-ribitylamino)uracil <=> 5-Amino-6-(1-D-ribitylamino)uracil. Reaction R07280. No gene is listed for this step.
Step 5: New starting compound: D-Ribulose 5-phosphate <=> L-3,4-Dihydroxybutan-2-one 4-phosphate. D-Ribulose 5-phosphate <=> L-3,4-Dihydroxybutan-2-one 4-phosphate + Formate (R07281, EC 4.1.99.12). Catalysed by 3,4-dihydroxy 2-butanone 4-phosphate synthase / GTP cyclohydrolase II: HPP12_0810.
Step 6: 5-Amino-6-(1-D-ribitylamino)uracil + L-3,4-Dihydroxybutan-2-one 4-phosphate <=> 6,7-Dimethyl-8-(D-ribityl)lumazine. 5-Amino-6-(1-D-ribitylamino)uracil + L-3,4-Dihydroxybutan-2-one 4-phosphate <=> 6,7-Dimethyl-8-(D-ribityl)lumazine + 2 H2O + Orthophosphate (R04457, EC 2.5.1.78). Catalysed by 6,7-dimethyl-8-ribityllumazine synthase: HPP12_0002.
Step 7: 6,7-Dimethyl-8-(D-ribityl)lumazine <=> Riboflavin. 2 6,7-Dimethyl-8-(D-ribityl)lumazine <=> Riboflavin + 5-Amino-6-(1-D-ribitylamino)uracil (R00066, EC 2.5.1.9). Catalysed by riboflavin synthase: ribC (HPP12_1565).
Step 8: Riboflavin <=> FMN. ATP + Riboflavin <=> ADP + FMN (R00549, EC 2.7.1.26). Catalysed by riboflavin kinase / FMN adenylyltransferase: HPP12_0357.
Step 9: FMN <=> FAD. ATP + FMN <=> Diphosphate + FAD (R00161, EC 2.7.7.2). Catalysed by riboflavin kinase / FMN adenylyltransferase: HPP12_0357.

Glycolysis (Embden-Meyerhof pathway), glucose => pyruvate (module M00001, partly present)
Step 1: alpha-D-Glucose <=> alpha-D-Glucose 6-phosphate. Reaction R01786 (glk), as in step 1 of module M00549.
Step 2: alpha-D-Glucose 6-phosphate <=> D-Fructose 6-phosphate. Reaction R13199 (pgi), as in step 9 of module M00004.
Step 3: D-Fructose 6-phosphate <=> D-Fructose 1,6-bisphosphate. Reaction R00756 or R05805. No gene is listed for this step.
Step 4: D-Fructose 1,6-bisphosphate <=> Glycerone phosphate + D-Glyceraldehyde 3-phosphate. Reaction R01068 (fba), as in step 5 of module M00165.
Step 5: Glycerone phosphate <=> D-Glyceraldehyde 3-phosphate. Reaction R01015 (HPP12_0195), as in step 4 of module M00165.
Step 6: D-Glyceraldehyde 3-phosphate <=> 3-Phospho-D-glyceroyl phosphate. Reaction R01061 (HPP12_0918, gap), as in step 3 of module M00165.
Step 7: 3-Phospho-D-glyceroyl phosphate <=> 3-Phospho-D-glycerate. Reaction R01512 (pgk), as in step 2 of module M00165.
Step 8: 3-Phospho-D-glycerate <=> 2-Phospho-D-glycerate. 2-Phospho-D-glycerate <=> 3-Phospho-D-glycerate (R01518, EC 5.4.2.12). Catalysed by 2,3-bisphosphoglycerate-independent phosphoglycerate mutase: pgm (HPP12_0970).
Step 9: 2-Phospho-D-glycerate <=> Phosphoenolpyruvate. 2-Phospho-D-glycerate <=> Phosphoenolpyruvate + H2O (R00658, EC 4.2.1.11). Catalysed by enolase 1/2/3: eno (HPP12_0153).
Step 10: Phosphoenolpyruvate <=> Pyruvate. Reaction R00200. No gene is listed for this step.
